Shewanella_sp._MR-4_SEED_model (yw595/SEED): Fermentations: Mixed acid
Organism: Shewanella sp.
4 reactions and 4 genes.

reaction | equation | compartment | EC | gene rule | PMID
ATP:acetate phosphotransferase | ATP + Acetate + H+ ⇌ ADP + Acetylphosphate | cytosol | 2.7.2.15 | peg.1553 | -
Ethanol:NAD+ oxidoreductase | NAD + Ethanol ⇌ NADH + H+ + Acetaldehyde | cytosol | 1.1.1.1 | (peg.1761) or (peg.2248) | -
acetaldehyde:NAD+ oxidoreductase (CoA-acetylating) | NAD + CoA + Acetaldehyde ⇌ NADH + Acetyl-CoA + H+ | cytosol | 1.2.1.10 | peg.1761 | -
Orthophosphate:oxaloacetate carboxyl-lyase (phosphorylating) | Phosphate + Oxaloacetate + 2 H+ ⇌ H2O + CO2 + Phosphoenolpyruvate | cytosol | 4.1.1.31 | peg.3854 | -

Genes: peg.1553, peg.1761, peg.2248, peg.3854